KBase model GCF_000196695.1: Nicotinate and nicotinamide metabolism
Organism: Rhodococcus equi 103S
15 reactions and 15 genes.
The model file names no subsystems; reactions are grouped by the subsystem or pathway that their identifiers have in BiGG, VMH, KEGG or MetaCyc, so a group may be only a fragment of its pathway.

- NAD + NADPH ⇌ NADH + NADP in the cytosol. NADPH:NAD+ oxidoreductase (B-specific) (EC 1.6.1.1, 1.6.1.2, 1.6.1.3), encoded by (REQ_RS08245 and REQ_RS08250) or REQ_RS08255.
- ATP + NAD ⇌ NADP + ADP + H+ in the cytosol. ATP:NAD+ 2'-phosphotransferase (EC 2.7.1.23), encoded by REQ_RS12095.
- O2 + L-Aspartate → H2O2 + H+ + Iminoaspartate in the cytosol. L-aspartate:oxygen oxidoreductase (EC 1.4.3.16), encoded by REQ_RS13210.
- Glycerone-phosphate + Iminoaspartate → 2 H2O + Phosphate + Quinolinate in the cytosol. glycerone phosphate:iminosuccinate alkyltransferase (cyclizing) (EC 2.5.1.72), encoded by REQ_RS13215.
- H+ + PRPP + Quinolinate → CO2 + PPi + Nicotinate ribonucleotide in the cytosol. Nicotinate-nucleotide:pyrophosphate phosphoribosyltransferase (carboxylating) (EC 2.4.2.19), encoded by REQ_RS13205.
- H2O + Nicotinate ribonucleotide → Phosphate + Nicotinate D-ribonucleoside in the cytosol. Nicotinate D-ribonucleotide phosphohydrolase (EC 3.1.3.5), encoded by REQ_RS01290.
- Phosphate + Nicotinate D-ribonucleoside ⇌ H+ + Niacin + Ribose 1-phosphate in the cytosol. Nicotinate D-ribonucleoside:orthophosphate ribosyltransferase (EC 2.4.2.1), encoded by REQ_RS16770.
- PPi + Nicotinate ribonucleotide ⇌ PRPP + Niacin in the cytosol. Nicotinate D-ribonucleotide:diphosphate phosphoribosyltransferase (EC 2.4.2.11), encoded by REQ_RS08730.
- Phosphate + N-Ribosylnicotinamide ⇌ H+ + Nicotinamide + Ribose 1-phosphate in the cytosol. N-Ribosylnicotinamide:orthophosphate ribosyltransferase (EC 2.4.2.1), encoded by REQ_RS16770.
- H2O + Nicotinamide → NH3 + Niacin in the cytosol. Nicotinamide amidohydrolase (EC 3.5.1.19, 3.5.1.4), encoded by REQ_RS08725 and REQ_RS12400.
- ATP + Nicotinate ribonucleotide ⇌ PPi + Deamido-NAD in the cytosol. ATP:nicotinamide-nucleotide adenylyltransferase (EC 2.7.7.1, 2.7.7.18), encoded by REQ_RS14545.
- ATP + NH3 + Deamido-NAD → NAD + PPi + AMP + 2 H+ in the cytosol. deamido-NAD+:ammonia ligase (AMP-forming) (EC 6.3.1.5, 6.3.5.1), encoded by REQ_RS15770.
- H2O + Nicotinamide ribonucleotide → Phosphate + N-Ribosylnicotinamide in the cytosol. Nicotinamide ribonucleotide phosphohydrolase (EC 3.1.3.5), encoded by REQ_RS01290.
- ATP + N-Ribosylnicotinamide ⇌ ADP + H+ + Nicotinamide ribonucleotide in the cytosol. ATP:N-ribosylnicotinamide 5'-phosphotransferase (EC 2.7.1.22), encoded by REQ_RS08150.
- ATP + Nicotinamide ribonucleotide ⇌ NAD + PPi in the cytosol. ATP:nicotinamide-nucleotide adenylyltransferase (EC 2.7.7.1, 2.7.7.18), encoded by REQ_RS08150.

Genes: REQ_RS13215, REQ_RS01290, REQ_RS13205, REQ_RS08725, REQ_RS12400, REQ_RS14545, REQ_RS16770, REQ_RS08150, REQ_RS08245, REQ_RS08250, REQ_RS08255, REQ_RS08730, REQ_RS12095, REQ_RS13210, REQ_RS15770